Path2Models BMID000000141745: Biosynthesis of vancomycin group antibiotics
Organism: Microcystis aeruginosa (strain NIES-843)
1 reaction and 6 genes.
The model assigns no subsystems; reactions are grouped by the KEGG pathway of their KEGG reaction, so a group may be only a fragment of its pathway. Arrows are two-way because the pipeline did not curate directions.

1. dTDPglucose 4,6-hydro-lyase (MNXR5009_i), EC 4.2.1.46
   H2O + dTDP-4-dehydro-6-deoxy-alpha-D-glucose <-> dTDP-alpha-D-glucose  (intracellular)
   Genes: MAE_11020 or MAE_18140 or MAE_57590 or MetaCyc_GHO8_1819_MONOMER or MetaCyc_GHO8_3308_MONOMER or MetaCyc_GHO8_5807_MONOMER
   KEGG R06513

Genes: MAE_11020, MAE_18140, MAE_57590, MetaCyc_GHO8_1819_MONOMER, MetaCyc_GHO8_3308_MONOMER, MetaCyc_GHO8_5807_MONOMER